Cardiolipin Biosynthesis CL(16:0/16:0/16:0/16:1(9Z)) (SMP0092426, PW093447)

Organism: Rattus norvegicus
Category: Metabolic

Summary:
Cardiolipin (CL) is an important component of the inner mitochondrial membrane where it constitutes about 20% of the total lipid composition. It is essential for the optimal function of numerous enzymes that are involved in mitochondrial energy metabolism (Wikipedia). Cardiolipin biosynthesis occurs mainly in the mitochondria, but there also exists an alternative synthesis route for CDP-diacylglycerol that takes place in the endoplasmic reticulum. This second route may supplement this pathway. All membrane-localized enzymes are coloured dark green in the image. First, dihydroxyacetone phosphate (or glycerone phosphate) from glycolysis is used by the cytosolic enzyme glycerol-3-phosphate dehydrogenase [NAD(+)] to synthesize sn-glycerol 3-phosphate. Second, the mitochondrial outer membrane enzyme glycerol-3-phosphate acyltransferase esterifies an acyl-group to the sn-1 position of sn-glycerol 3-phosphate to form 1-acyl-sn-glycerol 3-phosphate (lysophosphatidic acid or LPA). Third, the enzyme 1-acyl-sn-glycerol-3-phosphate acyltransferase converts LPA into phosphatidic acid (PA or 1,2-diacyl-sn-glycerol 3-phosphate) by esterifying an acyl-group to the sn-2 position of the glycerol backbone. PA is then transferred to the inner mitochondrial membrane to continue cardiolipin synthesis. Fourth, magnesium-dependent phosphatidate cytidylyltransferase catalyzes the conversion of PA into CDP-diacylglycerol. Fifth, CDP-diacylglycerol--glycerol-3-phosphate 3-phosphatidyltransferase synthesizes phosphatidylglycerophosphate (PGP). Sixth, phosphatidylglycerophosphatase and protein-tyrosine phosphatase dephosphorylates PGP to form phosphatidylglycerol (PG). Last, cardiolipin synthase catalyzes the synthesis of cardiolipin by transferring a phosphatidyl group from a second CDP-diacylglycerol to PG. It requires a divalent metal cation cofactor.

Proteins:
Phosphatidate cytidylyltransferase (Cds2, G3V8W2); Phosphatidylglycerophosphatase and protein-tyrosine phosphatase 1 (Ptpmt1, G3V7B6); CDP-diacylglycerol--glycerol-3-phosphate 3-phosphatidyltransferase (Pgs1, D4A5W8); Cardiolipin synthase (CMP-forming) (Crls1, Q5U2V5); Glycerol-3-phosphate dehydrogenase [NAD(+)] (Gpd1l, D3ZAP9); Glycerol-3-phosphate acyltransferase 2, mitochondrial (Gpat2, D3ZI76); 1-acylglycerol-3-phosphate O-acyltransferase 1

Metabolites:
CDP-DG(16:0/16:0); CDP-DG(16:0/16:1(9Z)); CL(16:0/16:0/16:0/16:1(9Z)); Coenzyme A; Cytidine monophosphate; Cytidine triphosphate; Dihydroxyacetone phosphate; Glycerol 3-phosphate; Hydrogen Ion; LPA(16:0/0:0); NAD; NADH; PA(16:0/16:0); PG(16:0/16:0); PGP(16:0/16:0); Palmityl-CoA; Phosphate; Pyrophosphate; Water

Steps:
1. NADH + Dihydroxyacetone phosphate + Hydrogen Ion => NAD + Glycerol 3-phosphate; catalysed by Glycerol-3-phosphate dehydrogenase [NAD(+)], cytoplasmic (Gpd1l)
2. Palmityl-CoA + Glycerol 3-phosphate => Coenzyme A + LPA(16:0/0:0); catalysed by Glycerol-3-phosphate acyltransferase 2, mitochondrial (Gpat2)
3. Palmityl-CoA + LPA(16:0/0:0) => Coenzyme A + PA(16:0/16:0); catalysed by 1-acylglycerol-3-phosphate O-acyltransferase 1
4. Transport: PA(16:0/16:0) [Mitochondrial Outer Membrane] => PA(16:0/16:0) [Mitochondrial Inner Membrane]
5. Cytidine triphosphate + PA(16:0/16:0) => Pyrophosphate + CDP-DG(16:0/16:0); catalysed by Phosphatidate cytidylyltransferase (Cds2); EC 2.7.7.41
6. Glycerol 3-phosphate + CDP-DG(16:0/16:0) => Cytidine monophosphate + PGP(16:0/16:0); catalysed by CDP-diacylglycerol--glycerol-3-phosphate 3-phosphatidyltransferase (Pgs1); EC 2.7.8.5
7. Water + PGP(16:0/16:0) => PG(16:0/16:0) + Phosphate; catalysed by Phosphatidylglycerophosphatase and protein-tyrosine phosphatase 1 (Ptpmt1)
8. PG(16:0/16:0) + CDP-DG(16:0/16:1(9Z)) => Cytidine monophosphate + CL(16:0/16:0/16:0/16:1(9Z)); catalysed by Cardiolipin synthase (CMP-forming) (Crls1)

Linked pathways:
Glycolysis via Dihydroxyacetone phosphate